A KEGG organism pathway
Organism: Lactiplantibacillus plantarum B21 (Prokaryotes > Bacteria > Bacilli > Lactiplantibacillus)
Projected from a reference pathway through KEGG orthologs, so not all of it need apply to this organism.

Reactions
* 2-Methoxy-6-all-trans-polyprenyl-1,4-benzoquinol => 5-Methoxy-2-methyl-3-(all-trans-polyprenyl)benzene-1,4-diol. S-Adenosyl-L-methionine + 2-Methoxy-6-all-trans-polyprenyl-1,4-benzoquinol <=> S-Adenosyl-L-homocysteine + 5-Methoxy-2-methyl-3-(all-trans-polyprenyl)benzene-1,4-diol (R09737, EC 2.1.1.201). Catalysed by demethylmenaquinone methyltransferase / 2-methoxy-6-polyprenyl-1,4-benzoquinol methylase: SH83_14225.
* 1,4-Dihydroxy-2-naphthoate + all-trans-Polyprenyl diphosphate => Demethylmenaquinol. all-trans-Polyprenyl diphosphate + 1,4-Dihydroxy-2-naphthoate <=> Demethylmenaquinol + Diphosphate + CO2 (R10757, EC 2.5.1.74). Catalysed by 1,4-dihydroxy-2-naphthoate polyprenyltransferase: SH83_04710, SH83_07145.
* Demethylmenaquinol => Menaquinol. Demethylmenaquinol + S-Adenosyl-L-methionine <=> Menaquinol + S-Adenosyl-L-homocysteine (R09736, EC 2.1.1.163). Catalysed by demethylmenaquinone methyltransferase / 2-methoxy-6-polyprenyl-1,4-benzoquinol methylase: SH83_14225.
* Phylloquinone => Phylloquinol. Phylloquinone + NADH + H+ <=> Phylloquinol + NAD+ (R03816, EC 1.6.5.2). Catalysed by NAD(P)H dehydrogenase (quinone): SH83_13485.
* Menaquinone => Menaquinol. Menaquinone + H+ + NADH <=> Menaquinol + NAD+ (R02964, EC 1.6.5.2). Catalysed by NAD(P)H dehydrogenase (quinone): SH83_13485.
* 2-Polyprenyl-6-methoxy-1,4-benzoquinone + S-Adenosyl-L-methionine <=> 2-Polyprenyl-3-methyl-6-methoxy-1,4-benzoquinone + S-Adenosyl-L-homocysteine (R08774). Catalysed by demethylmenaquinone methyltransferase / 2-methoxy-6-polyprenyl-1,4-benzoquinol methylase: SH83_14225.

Name of this pathway: Ubiquinone and other terpenoid-quinone biosynthesis - Lactiplantibacillus plantarum B21
KEGG pathway lpb00130
Class: Metabolism > Metabolism of cofactors and vitamins
